One subsystem of 434924.5 (emmamglass/PATHGENN), a genome-scale metabolic model of Coxiella burnetii CbuK_Q154: 3 reactions and 3 genes.
The model file names no subsystems; reactions are grouped by the subsystem or pathway that their identifiers have in BiGG, VMH, KEGG or MetaCyc, so a group may be only a fragment of its pathway.
The model names genes by KEGG entries, such as dmi:Desmer_0859. These are probably homologs, not this organism's own genes.

- FADH2 + 5-Carboxy-2-pentenoyl-CoA → Adipyl-CoA + FAD in the cytosol. dicarboxylate acyl-coa dehydrogenase (c6:0) (EC 1.3.99.-), encoded by dmi:Desmer_0859.
- N-Cyclohexylformamide + H+ ⇌ Cyclohexyl isocyanide + H2O in the cytosol. N-cyclohexylformamide hydro-lyase (EC 4.2.1.103), encoded by cpat:CLPA_c04270.
- 6-Hydroxyhexanoate + NADP ⇌ 6-Oxohexanoate + NADPH + H+ in the cytosol. 6-Hydroxyhexanoate:NADP+ oxidoreductase (EC 1.1.1.2), encoded by cbd:CBUD_1937.

Subsystem: Caprolactam degradation